A KEGG organism pathway
Organism: Paraburkholderia edwinii (Prokaryotes > Bacteria > Betaproteobacteria > Paraburkholderia) (part 3 of 3)
Genes are placed on KEGG's reference pathway by orthology. The organism may not use every step.

Further reactions
N-Acetyl-L-glutamate 5-semialdehyde <=> N-Acetyl-L-glutamate 5-phosphate. N-Acetyl-L-glutamate 5-semialdehyde + Orthophosphate + NADP+ <=> N-Acetyl-L-glutamate 5-phosphate + NADPH + H+ (R03443, EC 1.2.1.38). Catalysed by N-acetyl-gamma-glutamyl-phosphate reductase: argC (KZJ38_02740), argC (KZJ38_18300).
S-Adenosylmethioninamine + Putrescine <=> Spermidine. S-Adenosylmethioninamine + Putrescine <=> 5'-Methylthioadenosine + Spermidine (R01920, EC 2.5.1.16). Catalysed by spermidine synthase: speE (KZJ38_04245).
sn-Glycerol 3-phosphate <=> Glycerone phosphate. sn-Glycerol 3-phosphate + NAD+ <=> Glycerone phosphate + NADH + H+ (R00842, EC 1.1.1.94). Catalysed by glycerol-3-phosphate dehydrogenase (NAD(P)+): KZJ38_21360.
sn-Glycerol 3-phosphate <=> Glycerone phosphate. sn-Glycerol 3-phosphate + NADP+ <=> Glycerone phosphate + NADPH + H+ (R00844, EC 1.1.1.94). Catalysed by glycerol-3-phosphate dehydrogenase (NAD(P)+): KZJ38_21360.
sn-Glycerol 3-phosphate <=> Glycerone phosphate. sn-Glycerol 3-phosphate + FAD <=> Glycerone phosphate + FADH2 (R00848, EC 1.1.5.3). Catalysed by glycerol-3-phosphate dehydrogenase: glpD (KZJ38_20590); glycerol-3-phosphate dehydrogenase subunit C: KZJ38_23915.
sn-Glycerol 3-phosphate <=> 1-Acyl-sn-glycerol 3-phosphate. Acyl phosphate + sn-Glycerol 3-phosphate <=> 1-Acyl-sn-glycerol 3-phosphate + Orthophosphate (R12241, EC 2.3.1.275). Catalysed by acyl phosphate:glycerol-3-phosphate acyltransferase: plsY (KZJ38_19845).
D-Ribulose 5-phosphate <=> D-Xylulose 5-phosphate (R01529, EC 5.1.3.1). Catalysed by ribulose-phosphate 3-epimerase: rpe (KZJ38_03730).
2-Polyprenyl-6-methoxyphenol <=> 2-Polyprenyl-6-methoxy-1,4-benzoquinone. 2-Polyprenyl-6-methoxyphenol + Oxygen <=> 2-Polyprenyl-6-methoxy-1,4-benzoquinone + H2O (R08773, EC 1.14.13.-). Catalysed by 2-octaprenyl-6-methoxyphenol hydroxylase: KZJ38_04525.
2-Polyprenyl-6-methoxy-1,4-benzoquinone <=> 2-Polyprenyl-3-methyl-6-methoxy-1,4-benzoquinone. 2-Polyprenyl-6-methoxy-1,4-benzoquinone + S-Adenosyl-L-methionine <=> 2-Polyprenyl-3-methyl-6-methoxy-1,4-benzoquinone + S-Adenosyl-L-homocysteine (R08774). Catalysed by demethylmenaquinone methyltransferase / 2-methoxy-6-polyprenyl-1,4-benzoquinol methylase: ubiE.
2-Polyprenyl-3-methyl-6-methoxy-1,4-benzoquinone <=> 2-Polyprenyl-3-methyl-5-hydroxy-6-methoxy-1,4-benzoquinone. 2-Polyprenyl-3-methyl-6-methoxy-1,4-benzoquinone + Reduced acceptor + Oxygen <=> 2-Polyprenyl-3-methyl-5-hydroxy-6-methoxy-1,4-benzoquinone + Acceptor + H2O (R08775, EC 1.14.13.-). Catalysed by 3-demethoxyubiquinol 3-hydroxylase: coq7.
D-Fructose 1,6-bisphosphate <=> Glycerone phosphate + D-Glyceraldehyde 3-phosphate (R01068, EC 4.1.2.13). Catalysed by fructose-bisphosphate aldolase, class I: KZJ38_35110; fructose-bisphosphate aldolase, class II: fba (KZJ38_20205).
D-Glyceraldehyde 3-phosphate <=> Glycerone phosphate (R01015, EC 5.3.1.1). Catalysed by triosephosphate isomerase (TIM): tpiA (KZJ38_08325).
D-Glyceraldehyde 3-phosphate <=> 3-Phospho-D-glyceroyl phosphate. D-Glyceraldehyde 3-phosphate + Orthophosphate + NAD+ <=> 3-Phospho-D-glyceroyl phosphate + NADH + H+ (R01061, EC 1.2.1.12). Catalysed by glyceraldehyde 3-phosphate dehydrogenase (phosphorylating): gap (KZJ38_04255).
D-Glyceraldehyde 3-phosphate + D-Fructose 6-phosphate <=> D-Erythrose 4-phosphate + D-Xylulose 5-phosphate. D-Fructose 6-phosphate + D-Glyceraldehyde 3-phosphate <=> D-Erythrose 4-phosphate + D-Xylulose 5-phosphate (R01067, EC 2.2.1.1). Catalysed by transketolase: tkt (KZJ38_04250), tkt (KZJ38_12400).
D-Glyceraldehyde 3-phosphate + Sedoheptulose 7-phosphate <=> D-Xylulose 5-phosphate + D-Ribose 5-phosphate. Sedoheptulose 7-phosphate + D-Glyceraldehyde 3-phosphate <=> D-Ribose 5-phosphate + D-Xylulose 5-phosphate (R01641, EC 2.2.1.1). Catalysed by transketolase: tkt.
D-Ribose 5-phosphate <=> 5-Phospho-alpha-D-ribose 1-diphosphate. ATP + D-Ribose 5-phosphate <=> AMP + 5-Phospho-alpha-D-ribose 1-diphosphate (R01049, EC 2.7.6.1). Catalysed by ribose-phosphate pyrophosphokinase: KZJ38_21140.
D-Ribose 5-phosphate <=> D-Ribulose 5-phosphate (R01056, EC 5.3.1.6). Catalysed by ribose 5-phosphate isomerase A: rpiA (KZJ38_09530); ribose 5-phosphate isomerase B: rpiB (KZJ38_35475).
D-Glyceraldehyde 3-phosphate + Sedoheptulose 7-phosphate <=> D-Erythrose 4-phosphate + D-Fructose 6-phosphate. Sedoheptulose 7-phosphate + D-Glyceraldehyde 3-phosphate <=> D-Erythrose 4-phosphate + D-Fructose 6-phosphate (R08575, EC 2.2.1.2). Catalysed by transaldolase: tal (KZJ38_15030).
D-Fructose 6-phosphate <=> D-Fructose 1,6-bisphosphate. D-Fructose 1,6-bisphosphate + H2O <=> D-Fructose 6-phosphate + Orthophosphate (R00762, EC 3.1.3.11). Catalysed by fructose-1,6-bisphosphatase I / sedoheptulose-1,7-bisphosphatase: KZJ38_25015; fructose-1,6-bisphosphatase I: KZJ38_06130.
L-2-Aminoadipate <=> 2-Oxoadipate. L-2-Aminoadipate + 2-Oxoglutarate <=> 2-Oxoadipate + L-Glutamate (R01939, EC 2.6.1.39). Catalysed by 2-aminoadipate transaminase: KZJ38_15120.
2-Oxoadipate <=> Glutaryl-CoA. 2-Oxoadipate + CoA + NAD+ <=> Glutaryl-CoA + CO2 + NADH + H+ (R01933, EC 1.2.1.-). Catalysed by dihydrolipoyl dehydrogenase: lpdA, KZJ38_33225; 2-oxoglutarate dehydrogenase E2 component (dihydrolipoamide succinyltransferase): odhB.
Glutaryl-CoA <=> Crotonoyl-CoA. Glutaryl-CoA + Electron-transferring flavoprotein <=> Crotonoyl-CoA + Reduced electron-transferring flavoprotein + CO2 (R02488, EC 1.3.8.6). Catalysed by glutaryl-CoA dehydrogenase: KZJ38_05180.
Indole <=> L-Tryptophan. L-Serine + Indole <=> L-Tryptophan + H2O (R00674, EC 4.2.1.20). Catalysed by tryptophan synthase alpha chain: trpA; tryptophan synthase beta chain: trpB.
Urea <=> Urea-1-carboxylate. ATP + Urea + HCO3- <=> ADP + Orthophosphate + Urea-1-carboxylate (R00774, EC 6.3.4.6). Catalysed by urea/guanidine carboxylase: uca (KZJ38_14685).
Urea-1-carboxylate <=> CO2. Urea-1-carboxylate + H2O <=> 2 CO2 + 2 Ammonia (R00005, EC 3.5.1.54). Catalysed by allophanate hydrolase: atzF (KZJ38_14680).
L-Arginine <=> L-Citrulline. L-Arginine + H2O <=> L-Citrulline + Ammonia (R00552, EC 3.5.3.6). Catalysed by arginine deiminase: arcA (KZJ38_28325).
L-Arginine <=> Agmatine. L-Arginine <=> Agmatine + CO2 (R00566, EC 4.1.1.19). Catalysed by arginine decarboxylase: KZJ38_15425.
Agmatine <=> Putrescine. Agmatine + H2O <=> Putrescine + Urea (R01157, EC 3.5.3.11). Catalysed by agmatinase: KZJ38_27895.
Prephenate <=> 3-(4-Hydroxyphenyl)pyruvate. Prephenate + NAD+ <=> 3-(4-Hydroxyphenyl)pyruvate + CO2 + NADH + H+ (R01728, EC 1.3.1.12). Catalysed by prephenate dehydrogenase: KZJ38_06440.
Isocitrate <=> Oxalosuccinate. Isocitrate + NADP+ <=> Oxalosuccinate + NADPH + H+ (R01899, EC 1.1.1.42). Catalysed by isocitrate dehydrogenase: KZJ38_11955, icd (KZJ38_19640).
Oxalosuccinate <=> 2-Oxoglutarate. Oxalosuccinate <=> 2-Oxoglutarate + CO2 (R00268, EC 1.1.1.42). Catalysed by isocitrate dehydrogenase: KZJ38_11955, icd.
(S)-Malate <=> Fumarate. (S)-Malate <=> Fumarate + H2O (R01082, EC 4.2.1.2). Catalysed by fumarate hydratase, class I: KZJ38_08695; fumarate hydratase, class II: fumC (KZJ38_06700), fumC (KZJ38_24295).
D-Glucose 1-phosphate <=> alpha-D-Glucose 6-phosphate (R00959, EC 5.4.2.2). Catalysed by phosphomannomutase / phosphoglucomutase: KZJ38_15935.
alpha-D-Glucose 6-phosphate <=> beta-D-Glucose 6-phosphate (R02739, EC 5.3.1.9). Catalysed by glucose-6-phosphate isomerase: pgi (KZJ38_10475).
beta-D-Glucose 6-phosphate <=> D-Glucono-1,5-lactone 6-phosphate. beta-D-Glucose 6-phosphate + NADP+ <=> D-Glucono-1,5-lactone 6-phosphate + NADPH + H+ (R02736, EC 1.1.1.363, 1.1.1.49). Catalysed by glucose-6-phosphate 1-dehydrogenase: zwf (KZJ38_05375), zwf (KZJ38_18835), zwf (KZJ38_30750).
D-Glucono-1,5-lactone 6-phosphate <=> 6-Phospho-D-gluconate. D-Glucono-1,5-lactone 6-phosphate + H2O <=> 6-Phospho-D-gluconate (R02035, EC 3.1.1.31). Catalysed by 6-phosphogluconolactonase: pgl (KZJ38_18840); 6-phosphogluconolactonase: KZJ38_14960.
6-Phospho-D-gluconate <=> D-Ribulose 5-phosphate. 6-Phospho-D-gluconate + NADP+ <=> D-Ribulose 5-phosphate + CO2 + NADPH + H+ (R01528, EC 1.1.1.44). Catalysed by 6-phosphogluconate dehydrogenase: gnd (KZJ38_12395), gndA (KZJ38_35590).
6-Phospho-D-gluconate <=> D-Ribulose 5-phosphate. 6-Phospho-D-gluconate + NAD+ <=> D-Ribulose 5-phosphate + CO2 + NADH + H+ (R10221, EC 1.1.1.343). Catalysed by 6-phosphogluconate dehydrogenase: gnd, gndA.
beta-D-Glucose 6-phosphate <=> D-Glucono-1,5-lactone 6-phosphate. beta-D-Glucose 6-phosphate + NAD+ <=> D-Glucono-1,5-lactone 6-phosphate + NADH + H+ (R10907, EC 1.1.1.363). Catalysed by glucose-6-phosphate 1-dehydrogenase: zwf.
alpha-D-Glucose 6-phosphate <=> beta-D-Fructose 6-phosphate (R02740, EC 5.3.1.9). Catalysed by glucose-6-phosphate isomerase: pgi.
alpha-D-Glucose 6-phosphate <=> D-Fructose 6-phosphate (R13199, EC 5.3.1.9). Catalysed by glucose-6-phosphate isomerase: pgi.
D-Glucose 1-phosphate <=> D-Glucose 6-phosphate (R08639, EC 5.4.2.2). Catalysed by phosphomannomutase / phosphoglucomutase: KZJ38_15935.
D-Glucose 6-phosphate <=> D-Glucose. ATP + D-Glucose <=> ADP + D-Glucose 6-phosphate (R00299, EC 2.7.1.2). Catalysed by glucokinase: KZJ38_18845.
D-Glucose <=> D-Glucono-1,5-lactone. D-Glucose + Quinone <=> D-Glucono-1,5-lactone + Hydroquinone (R00305, EC 1.1.5.9). Catalysed by glucose dehydrogenase: KZJ38_36070.
D-Glucono-1,5-lactone <=> D-Gluconic acid. D-Glucono-1,5-lactone + H2O <=> D-Gluconic acid (R01519, EC 3.1.1.17). Catalysed by gluconolactonase: KZJ38_10940, KZJ38_24640, KZJ38_27060, KZJ38_27985, KZJ38_35550.
D-Gluconic acid <=> 6-Phospho-D-gluconate. ATP + D-Gluconic acid <=> ADP + 6-Phospho-D-gluconate (R01737, EC 2.7.1.12). Catalysed by gluconokinase: KZJ38_04365.
D-Glucose <=> D-Glucono-1,5-lactone. D-Glucose + Ubiquinone <=> D-Glucono-1,5-lactone + Ubiquinol (R06620, EC 1.1.5.2). Catalysed by quinoprotein glucose dehydrogenase: KZJ38_28140.
D-Glucose 6-phosphate <=> D-Fructose 6-phosphate (R00771, EC 5.3.1.9). Catalysed by glucose-6-phosphate isomerase: pgi.
1D-myo-Inositol 3-phosphate <=> myo-Inositol. 1D-myo-Inositol 3-phosphate + H2O <=> myo-Inositol + Orthophosphate (R01187, EC 3.1.3.25). Catalysed by myo-inositol-1(or 4)-monophosphatase: KZJ38_07915, KZJ38_13875.
myo-Inositol <=> 2,4,6/3,5-Pentahydroxycyclohexanone. myo-Inositol + NAD+ <=> 2,4,6/3,5-Pentahydroxycyclohexanone + NADH + H+ (R01183, EC 1.1.1.18). Catalysed by myo-inositol 2-dehydrogenase / D-chiro-inositol 1-dehydrogenase: iolG (KZJ38_07965), KZJ38_07970.
Starch <=> D-Glucose 1-phosphate. Starch + Orthophosphate <=> Amylose + D-Glucose 1-phosphate (R02111, EC 2.4.1.1). Catalysed by glycogen phosphorylase: KZJ38_28380, KZJ38_35450; 4-alpha-glucanotransferase: malQ (KZJ38_36115).
Starch <=> Maltose + Dextrin. Starch <=> Dextrin + Maltose (R02112, EC 3.2.1.1). Catalysed by maltose alpha-D-glucosyltransferase / alpha-amylase: treS (KZJ38_36090).
Maltodextrin <=> Maltose. Maltodextrin + H2O <=> Maltose (R11262, EC 3.2.1.1). Catalysed by maltose alpha-D-glucosyltransferase / alpha-amylase: treS.
alpha,alpha-Trehalose <=> D-Glucose. alpha,alpha-Trehalose + H2O <=> 2 D-Glucose (R00010, EC 3.2.1.28). Catalysed by alpha,alpha-trehalase: treF (KZJ38_30975).
L-Homoserine <=> O-Succinyl-L-homoserine. Succinyl-CoA + L-Homoserine <=> CoA + O-Succinyl-L-homoserine (R01777, EC 2.3.1.46). Catalysed by homoserine O-acetyltransferase/O-succinyltransferase: KZJ38_00630, KZJ38_11385, KZJ38_14730, KZJ38_23895.
Succinate <=> Succinyl-CoA. ATP + Succinate + CoA <=> ADP + Orthophosphate + Succinyl-CoA (R00405, EC 6.2.1.5). Catalysed by succinyl-CoA synthetase alpha subunit: sucD (KZJ38_20285), sucD (KZJ38_29585); succinyl-CoA synthetase beta subunit: sucC (KZJ38_20290), sucC (KZJ38_29590).
Succinate <=> Fumarate. Quinone + Succinate <=> Hydroquinone + Fumarate (R02164, EC 1.3.5.1). Catalysed by succinate dehydrogenase flavoprotein subunit: sdhA (KZJ38_36240); succinate dehydrogenase iron-sulfur subunit: KZJ38_11610, KZJ38_36235; succinate dehydrogenase cytochrome b subunit: sdhC (KZJ38_36250); succinate dehydrogenase membrane anchor subunit: sdhD (KZJ38_36245); succinate dehydrogenase flavoprotein subunit: KZJ38_22680; succinate dehydrogenase iron-sulfur subunit: KZJ38_22705; succinate dehydrogenase subunit C: KZJ38_22700; succinate dehydrogenase subunit D: sdhC (KZJ38_22695).
L-Threonine <=> Glycine. L-Threonine <=> Glycine + Acetaldehyde (R00751, EC 4.1.2.48). Catalysed by threonine aldolase: KZJ38_07900, ltaE (KZJ38_35560).
L-Threonine <=> 2-Oxobutanoate. L-Threonine <=> 2-Oxobutanoate + Ammonia (R00996, EC 4.3.1.19). Catalysed by threonine dehydratase: KZJ38_10330, ilvA, eutB.
Penicillin <=> 6-Aminopenicillanate. Penicillin + H2O <=> Carboxylate + 6-Aminopenicillanate (R02170, EC 3.5.1.11). Catalysed by penicillin G amidase: KZJ38_07085, KZJ38_23545.
Penicillin <=> Penicilloic acid. Penicillin + H2O <=> Penicilloic acid (R06363, EC 3.5.2.6). Catalysed by beta-lactamase class A: bla (KZJ38_27450).
Fe-coproporphyrin III <=> Coproporphyrin III. Fe-coproporphyrin III + 2 H+ <=> Coproporphyrin III + Fe2+ (R11329, EC 4.99.1.9). Catalysed by protoporphyrin/coproporphyrin ferrochelatase: hemH.
Aminofructose 6-phosphate <=> Iminoerythrose 4-phosphate. Aminofructose 6-phosphate + D-Ribose 5-phosphate <=> Iminoerythrose 4-phosphate + Sedoheptulose 7-phosphate (R06590, EC 2.2.1.1). Catalysed by transketolase: tkt.
AMP <=> ADP. ATP + AMP <=> 2 ADP (R00127, EC 2.7.4.3). Catalysed by adenylate kinase: adk (KZJ38_19795).
IMP <=> 1-(5'-Phosphoribosyl)-5-formamido-4-imidazolecarboxamide. IMP + H2O <=> 1-(5'-Phosphoribosyl)-5-formamido-4-imidazolecarboxamide (R01127, EC 3.5.4.10). Catalysed by phosphoribosylaminoimidazolecarboxamide formyltransferase / IMP cyclohydrolase: purH (KZJ38_04510).
IMP <=> Xanthosine 5'-phosphate. IMP + NAD+ + H2O <=> Xanthosine 5'-phosphate + NADH + H+ (R01130, EC 1.1.1.205). Catalysed by IMP dehydrogenase: guaB (KZJ38_13345).
Xanthosine 5'-phosphate <=> Xanthine. Xanthosine 5'-phosphate + Diphosphate <=> Xanthine + 5-Phospho-alpha-D-ribose 1-diphosphate (R02142, EC 2.4.2.8). Catalysed by hypoxanthine phosphoribosyltransferase: KZJ38_04020.
Xanthosine 5'-phosphate <=> Xanthosine. Xanthosine 5'-phosphate + H2O <=> Xanthosine + Orthophosphate (R02719, EC 3.1.3.5). Catalysed by 5'-nucleotidase: KZJ38_20845; 5'/3'-nucleotidase: surE (KZJ38_10150).
Xanthosine <=> Xanthine. Xanthosine + H2O <=> Xanthine + D-Ribose (R02143, EC 3.2.2.1). Catalysed by purine nucleosidase: KZJ38_18480.
L-Asparagine <=> L-Aspartate. L-Asparagine + H2O <=> L-Aspartate + Ammonia (R00485, EC 3.5.1.1). Catalysed by L-asparaginase: KZJ38_09855; L-asparaginase / beta-aspartyl-peptidase: KZJ38_27620.
Sulfate <=> Adenylyl sulfate. ATP + Sulfate <=> Diphosphate + Adenylyl sulfate (R00529, EC 2.7.7.4). Catalysed by bifunctional enzyme CysN/CysC: cysC (KZJ38_01925); sulfate adenylyltransferase subunit 1: KZJ38_15705; sulfate adenylyltransferase subunit 2: cysD (KZJ38_15710).
L-Asparagine <=> L-Aspartate. ATP + L-Aspartate + L-Glutamine + H2O <=> AMP + Diphosphate + L-Asparagine + L-Glutamate (R00578, EC 6.3.5.4). Catalysed by asparagine synthase (glutamine-hydrolysing): asnB (KZJ38_17265), asnB (KZJ38_25375).
N-Acetylornithine <=> L-Ornithine. N-Acetylornithine + H2O <=> Acetate + L-Ornithine (R00669, EC 3.5.1.16). Catalysed by acetylornithine deacetylase: argE (KZJ38_10335), argE (KZJ38_23160).
Ethanol <=> Acetaldehyde. Ethanol + NADP+ <=> Acetaldehyde + NADPH + H+ (R00746, EC 1.1.1.2). Catalysed by alcohol dehydrogenase (NADP+): KZJ38_23265.
Ethanol <=> Acetaldehyde. Ethanol + NAD+ <=> Acetaldehyde + NADH + H+ (R00754, EC 1.1.1.1). Catalysed by S-(hydroxymethyl)glutathione dehydrogenase / alcohol dehydrogenase: KZJ38_20105; alcohol dehydrogenase, propanol-preferring: KZJ38_22850.
5-Phosphoribosylamine <=> 5-Phospho-alpha-D-ribose 1-diphosphate. 5-Phosphoribosylamine + Diphosphate + L-Glutamate <=> L-Glutamine + 5-Phospho-alpha-D-ribose 1-diphosphate + H2O (R01072, EC 2.4.2.14). Catalysed by amidophosphoribosyltransferase: purF (KZJ38_36150).
L-Leucine <=> 4-Methyl-2-oxopentanoate. L-Leucine + 2-Oxoglutarate <=> 4-Methyl-2-oxopentanoate + L-Glutamate (R01090, EC 2.6.1.42). Catalysed by branched-chain amino acid aminotransferase: KZJ38_20230.
Butanoyl-CoA <=> Crotonoyl-CoA. Butanoyl-CoA + FAD <=> FADH2 + Crotonoyl-CoA (R01175, EC 1.3.8.1, 1.3.8.7). Catalysed by butyryl-CoA dehydrogenase: KZJ38_00040; acyl-CoA dehydrogenase: KZJ38_08445, KZJ38_29050.
Phenyllactate <=> Phenylpyruvate. Phenyllactate + NAD+ <=> Phenylpyruvate + NADH + H+ (R01370, EC 1.1.1.237). Catalysed by hydroxycarboxylate dehydrogenase B: KZJ38_17700.
Phenyllactate <=> Phenylpyruvate. Phenyllactate + NADP+ <=> Phenylpyruvate + NADPH + H+ (R01371, EC 1.1.1.237). Catalysed by hydroxycarboxylate dehydrogenase B: KZJ38_17700.
alpha-D-Glucose <=> beta-D-Glucose (R01602, EC 5.1.3.3). Catalysed by aldose 1-epimerase: KZJ38_04190, KZJ38_05450.
beta-D-Glucose <=> beta-D-Glucose 6-phosphate. ATP + beta-D-Glucose <=> ADP + beta-D-Glucose 6-phosphate (R01600, EC 2.7.1.2). Catalysed by glucokinase: KZJ38_18845.
beta-D-Glucose <=> beta-D-Glucose 6-phosphate. Polyphosphate + beta-D-Glucose <=> Polyphosphate + beta-D-Glucose 6-phosphate (R02187, EC 2.7.1.63). Catalysed by polyphosphate glucokinase: KZJ38_05380.
Apo-[acyl-carrier protein] <=> Acyl-carrier protein. CoA + Apo-[acyl-carrier protein] <=> Adenosine 3',5'-bisphosphate + Acyl-carrier protein (R01625, EC 2.7.8.7). Catalysed by holo-[acyl-carrier protein] synthase: acpS (KZJ38_06975).
alpha-D-Glucose <=> alpha-D-Glucose 6-phosphate. ATP + alpha-D-Glucose <=> ADP + alpha-D-Glucose 6-phosphate (R01786, EC 2.7.1.2). Catalysed by glucokinase: KZJ38_18845.
alpha-D-Glucose <=> alpha-D-Glucose 6-phosphate. Polyphosphate + alpha-D-Glucose <=> Polyphosphate + alpha-D-Glucose 6-phosphate (R02189, EC 2.7.1.63). Catalysed by polyphosphate glucokinase: KZJ38_05380.
N-Acetylornithine <=> N-Acetyl-L-glutamate 5-semialdehyde. N-Acetylornithine + 2-Oxoglutarate <=> N-Acetyl-L-glutamate 5-semialdehyde + L-Glutamate (R02283, EC 2.6.1.11). Catalysed by acetylornithine/N-succinyldiaminopimelate aminotransferase: KZJ38_19495.
Prunasin <=> Mandelonitrile. Prunasin + H2O <=> Mandelonitrile + D-Glucose (R02558, EC 3.2.1.21). Catalysed by beta-glucosidase: KZJ38_11825; beta-glucosidase: KZJ38_30800.
(R,R)-Butane-2,3-diol <=> (R)-Acetoin. (R,R)-Butane-2,3-diol + NAD+ <=> (R)-Acetoin + NADH + H+ (R02946, EC 1.1.1.4). Catalysed by (R,R)-butanediol dehydrogenase / meso-butanediol dehydrogenase / diacetyl reductase: KZJ38_28525.
Prunasin <=> Amygdalin. Prunasin + D-Glucose <=> Amygdalin + H2O (R02985, EC 3.2.1.21). Catalysed by beta-glucosidase: KZJ38_11825; beta-glucosidase: KZJ38_30800.
(S)-3-Hydroxybutanoyl-CoA <=> Crotonoyl-CoA. (S)-3-Hydroxybutanoyl-CoA <=> Crotonoyl-CoA + H2O (R03026, EC 4.2.1.150, 4.2.1.17). Catalysed by enoyl-CoA hydratase: KZJ38_03770; short-chain-enoyl-CoA hydratase: KZJ38_26100.
(S)-2-Methylbutanoyl-CoA <=> 2-Methylbut-2-enoyl-CoA. (S)-2-Methylbutanoyl-CoA + Acceptor <=> 2-Methylbut-2-enoyl-CoA + Reduced acceptor (R03172, EC 1.3.8.1, 1.3.8.7). Catalysed by butyryl-CoA dehydrogenase: KZJ38_00040; acyl-CoA dehydrogenase: KZJ38_08445, KZJ38_29050.
(R)-3-(4-Hydroxyphenyl)lactate <=> 3-(4-Hydroxyphenyl)pyruvate. (R)-3-(4-Hydroxyphenyl)lactate + NAD+ <=> 3-(4-Hydroxyphenyl)pyruvate + NADH + H+ (R03337, EC 1.1.1.237). Catalysed by hydroxycarboxylate dehydrogenase B: KZJ38_17700.
(R)-3-(4-Hydroxyphenyl)lactate <=> 3-(4-Hydroxyphenyl)pyruvate. (R)-3-(4-Hydroxyphenyl)lactate + NADP+ <=> 3-(4-Hydroxyphenyl)pyruvate + NADPH + H+ (R03339, EC 1.1.1.237). Catalysed by hydroxycarboxylate dehydrogenase B: KZJ38_17700.
5-Phosphoribosylamine <=> 5'-Phosphoribosylglycinamide. ATP + 5-Phosphoribosylamine + Glycine <=> ADP + Orthophosphate + 5'-Phosphoribosylglycinamide (R04144, EC 6.3.4.13). Catalysed by phosphoribosylamine---glycine ligase: purD (KZJ38_08110).
5'-Phosphoribosylglycinamide <=> 5'-Phosphoribosyl-N-formylglycinamide. 10-Formyltetrahydrofolate + 5'-Phosphoribosylglycinamide <=> Tetrahydrofolate + 5'-Phosphoribosyl-N-formylglycinamide (R04325, EC 2.1.2.2). Catalysed by phosphoribosylglycinamide formyltransferase 1: purN (KZJ38_19585).
5'-Phosphoribosyl-N-formylglycinamide <=> 2-(Formamido)-N1-(5'-phosphoribosyl)acetamidine. ATP + 5'-Phosphoribosyl-N-formylglycinamide + L-Glutamine + H2O <=> ADP + Orthophosphate + 2-(Formamido)-N1-(5'-phosphoribosyl)acetamidine + L-Glutamate (R04463, EC 6.3.5.3). Catalysed by phosphoribosylformylglycinamidine synthase: purL (KZJ38_10495).
2-(Formamido)-N1-(5'-phosphoribosyl)acetamidine <=> Aminoimidazole ribotide. ATP + 2-(Formamido)-N1-(5'-phosphoribosyl)acetamidine <=> ADP + Orthophosphate + Aminoimidazole ribotide (R04208, EC 6.3.3.1). Catalysed by phosphoribosylformylglycinamidine cyclo-ligase: purM (KZJ38_04840).
Aminoimidazole ribotide <=> 5-Carboxyamino-1-(5-phospho-D-ribosyl)imidazole. ATP + Aminoimidazole ribotide + HCO3- <=> ADP + Orthophosphate + 5-Carboxyamino-1-(5-phospho-D-ribosyl)imidazole (R07404, EC 6.3.4.18). Catalysed by 5-(carboxyamino)imidazole ribonucleotide synthase: KZJ38_20190.
5-Carboxyamino-1-(5-phospho-D-ribosyl)imidazole <=> 1-(5-Phospho-D-ribosyl)-5-amino-4-imidazolecarboxylate (R07405, EC 5.4.99.18). Catalysed by 5-(carboxyamino)imidazole ribonucleotide mutase: purE (KZJ38_20195).
1-(5-Phospho-D-ribosyl)-5-amino-4-imidazolecarboxylate <=> 1-(5'-Phosphoribosyl)-5-amino-4-(N-succinocarboxamide)-imidazole. ATP + 1-(5-Phospho-D-ribosyl)-5-amino-4-imidazolecarboxylate + L-Aspartate <=> ADP + Orthophosphate + 1-(5'-Phosphoribosyl)-5-amino-4-(N-succinocarboxamide)-imidazole (R04591, EC 6.3.2.6). Catalysed by phosphoribosylaminoimidazole-succinocarboxamide synthase: KZJ38_20200.
1-(5'-Phosphoribosyl)-5-amino-4-(N-succinocarboxamide)-imidazole <=> 1-(5'-Phosphoribosyl)-5-amino-4-imidazolecarboxamide. 1-(5'-Phosphoribosyl)-5-amino-4-(N-succinocarboxamide)-imidazole <=> Fumarate + 1-(5'-Phosphoribosyl)-5-amino-4-imidazolecarboxamide (R04559, EC 4.3.2.2). Catalysed by adenylosuccinate lyase: purB (KZJ38_04370).
1-(5'-Phosphoribosyl)-5-amino-4-imidazolecarboxamide <=> 1-(5'-Phosphoribosyl)-5-formamido-4-imidazolecarboxamide. 10-Formyltetrahydrofolate + 1-(5'-Phosphoribosyl)-5-amino-4-imidazolecarboxamide <=> Tetrahydrofolate + 1-(5'-Phosphoribosyl)-5-formamido-4-imidazolecarboxamide (R04560, EC 2.1.2.3). Catalysed by phosphoribosylaminoimidazolecarboxamide formyltransferase / IMP cyclohydrolase: purH.
5'-Phosphoribosylglycinamide <=> 5'-Phosphoribosyl-N-formylglycinamide. Formate + ATP + 5'-Phosphoribosylglycinamide <=> ADP + Orthophosphate + 5'-Phosphoribosyl-N-formylglycinamide (R06974, EC 6.3.1.21). Catalysed by phosphoribosylglycinamide formyltransferase 2: purT (KZJ38_14940).
(2S,3S)-3-Hydroxy-2-methylbutanoyl-CoA <=> 2-Methylbut-2-enoyl-CoA. (2S,3S)-3-Hydroxy-2-methylbutanoyl-CoA <=> 2-Methylbut-2-enoyl-CoA + H2O (R04204, EC 4.2.1.17). Catalysed by enoyl-CoA hydratase: KZJ38_03770.
Homoisocitrate <=> (Z)-But-1-ene-1,2,4-tricarboxylate. Homoisocitrate <=> (Z)-But-1-ene-1,2,4-tricarboxylate + H2O (R04371, EC 4.2.1.114). Catalysed by methanogen homoaconitase small subunit: KZJ38_04415.
2-Octaprenyl-6-methoxy-1,4-benzoquinone <=> 2-Octaprenyl-3-methyl-6-methoxy-1,4-benzoquinone. 2-Octaprenyl-6-methoxy-1,4-benzoquinone + S-Adenosyl-L-methionine <=> 2-Octaprenyl-3-methyl-6-methoxy-1,4-benzoquinone + S-Adenosyl-L-homocysteine (R04990). Catalysed by demethylmenaquinone methyltransferase / 2-methoxy-6-polyprenyl-1,4-benzoquinol methylase: ubiE.
2-Octaprenyl-3-methyl-5-hydroxy-6-methoxy-1,4-benzoquinone <=> Ubiquinone-8. 2-Octaprenyl-3-methyl-5-hydroxy-6-methoxy-1,4-benzoquinone + S-Adenosyl-L-methionine <=> Ubiquinone-8 + S-Adenosyl-L-homocysteine (R05614, EC 2.1.1.64). Catalysed by 2-polyprenyl-6-hydroxyphenyl methylase / 3-demethylubiquinone-9 3-methyltransferase: ubiG.
Diplopterol <=> Squalene. Squalene + H2O <=> Diplopterol (R07323, EC 4.2.1.129). Catalysed by squalene-hopene/tetraprenyl-beta-curcumene cyclase: shc (KZJ38_24040).
Ethanol <=> Acetaldehyde. Ethanol + Ubiquinone <=> Acetaldehyde + Ubiquinol (R09479, EC 1.1.5.5). Catalysed by alcohol dehydrogenase (quinone), cytochrome c subunit: KZJ38_15045, KZJ38_33025.
meso-2,3-Butanediol <=> (S)-Acetoin. meso-2,3-Butanediol + NAD+ <=> (S)-Acetoin + NADH + H+ (R10504, EC 1.1.1.-). Catalysed by (R,R)-butanediol dehydrogenase / meso-butanediol dehydrogenase / diacetyl reductase: KZJ38_28525.
UDP-glucose <=> D-Glucose 1-phosphate. UTP + D-Glucose 1-phosphate <=> Diphosphate + UDP-glucose (R00289, EC 2.7.7.9). Catalysed by UTP--glucose-1-phosphate uridylyltransferase: galU (KZJ38_07980), galU (KZJ38_10790), galU (KZJ38_34365).
D-Fructose <=> D-Fructose 6-phosphate. ATP + D-Fructose <=> ADP + D-Fructose 6-phosphate (R00760, EC 2.7.1.4). Catalysed by fructokinase: KZJ38_00195.
UDP-glucose <=> alpha,alpha'-Trehalose 6-phosphate. UDP-glucose + alpha-D-Glucose 6-phosphate <=> UDP + alpha,alpha'-Trehalose 6-phosphate (R02737, EC 2.4.1.15). Catalysed by trehalose 6-phosphate synthase: otsA (KZJ38_10645), otsA (KZJ38_15235).
alpha,alpha'-Trehalose 6-phosphate <=> alpha,alpha-Trehalose. alpha,alpha'-Trehalose 6-phosphate + H2O <=> alpha,alpha-Trehalose + Orthophosphate (R02778, EC 3.1.3.12). Catalysed by trehalose 6-phosphate phosphatase: otsB (KZJ38_07050).
Prephytoene diphosphate <=> all-trans-Phytoene + Diphosphate (R07270, EC 2.5.1.32). Catalysed by 15-cis-phytoene synthase: hpnD.
Enzyme N6-(dihydrolipoyl)lysine + NAD+ <=> Enzyme N6-(lipoyl)lysine + NADH + H+ (R07618, EC 1.8.1.4). Catalysed by dihydrolipoyl dehydrogenase: lpdA, KZJ38_33225.

Other genes on the map
KZJ38_20075: L-iditol 2-dehydrogenase [K08261; EC 1.1.99.21, 1.1.99.22]
KZJ38_35765: nitrilase family protein [K12251; EC 3.5.1.53]

Name of this pathway: Biosynthesis of secondary metabolites - Paraburkholderia edwinii
KEGG pathway pew01110

Modules complete in this genome
Valine/isoleucine biosynthesis, pyruvate => valine / 2-oxobutanoate => isoleucine (M00019)
Cysteine biosynthesis, serine => cysteine (M00021)
Shikimate pathway, phosphoenolpyruvate + erythrose-4P => chorismate (M00022)
Tryptophan biosynthesis, chorismate => tryptophan (M00023)
Phenylalanine biosynthesis, chorismate => phenylpyruvate => phenylalanine (M00024)
Riboflavin biosynthesis, plants and bacteria, GTP => riboflavin/FMN/FAD (M00125)
Histidine biosynthesis, PRPP => histidine (M00026)
Glyoxylate cycle (M00012)
Ubiquinone biosynthesis, prokaryotes, chorismate (+ polyprenyl-PP) => ubiquinol (M00117)
Pantothenate biosynthesis, valine/L-aspartate => pantothenate (M00119)
Threonine biosynthesis, aspartate => homoserine => threonine (M00018)
Heme biosynthesis, plants and bacteria, glutamate => heme (M00121)
Trehalose biosynthesis, D-glucose-1P => trehalose (M00565)
Leucine biosynthesis, 2-oxoisovalerate => 2-oxoisocaproate (M00432)
dTDP-L-Rha biosynthesis, Glc-1P => dTDP-L-Rha (M00793)
